Glutamate metabolism in an organism or community that the file does not name
Subsystem of SRR9205982.asm1 (Gibbons-Lab/2021_microbiome_course_data), a genome-scale metabolic model of an organism or community that the file does not name. It holds 8 reactions and 10 genes.
The model file names no subsystems; reactions are grouped by the subsystem or pathway that their identifiers have in BiGG, VMH, KEGG or MetaCyc, so a group may be only a fragment of its pathway.

1. Glutaminase (GLUN), EC 1.4.1.13, 1.4.7.1, 3.5.1.2, 3.5.1.38, 4.3.3.6, 6.3.4.2, 6.3.5.2, 6.3.5.4, 6.3.5.5
   L-Glutamine + H2O => L-Glutamate + Ammonium  (cytosol)
   Genes: k141_39_29 or k141_60_234 or k141_68_152 or k141_91_10 or k141_91_11

2. Glutamate Decarboxylase (GLUDC), EC 4.1.1.15
   L-Glutamate + H+ => 4-Aminobutanoate + CO2  (cytosol)
   Genes: k141_68_114

3. Glutamate dehydrogenase  NAD (GLUDxi), EC 1.4.1.2, 1.4.1.3, 1.4.1.4
   L-Glutamate + H2O + Nicotinamide adenine dinucleotide <=> 2-Oxoglutarate + H+ + Nicotinamide adenine dinucleotide - reduced + Ammonium  (cytosol)
   Genes: k141_40_1

4. Glutamate dehydrogenase (NADP) (GLUDy), EC 1.4.1.13, 1.4.1.3, 1.4.1.4
   L-Glutamate + H2O + Nicotinamide adenine dinucleotide phosphate <=> 2-Oxoglutarate + H+ + Nicotinamide adenine dinucleotide phosphate - reduced + Ammonium  (cytosol)
   Genes: k141_40_1 or k141_5_200 or k141_60_234

5. Glutamate synthase  NADH2 (GLUSx), EC 1.4.1.14
   2-Oxoglutarate + L-Glutamine + H+ + Nicotinamide adenine dinucleotide - reduced => 2 L-Glutamate + Nicotinamide adenine dinucleotide  (cytosol)
   Genes: k141_5_145 or k141_60_234

6. Glutamate synthase (NADPH) (GLUSy), EC 1.4.1.13
   2-Oxoglutarate + L-Glutamine + H+ + Nicotinamide adenine dinucleotide phosphate - reduced => 2 L-Glutamate + Nicotinamide adenine dinucleotide phosphate  (cytosol)
   Genes: k141_5_145 or k141_60_234

7. Glutaminase (GLUNpp), EC 1.4.1.13, 1.4.7.1, 3.5.1.2, 3.5.1.38, 4.3.3.6, 6.3.4.2, 6.3.5.2, 6.3.5.4, 6.3.5.5
   L-Glutamine + H2O => L-Glutamate + Ammonium  (periplasm)
   Genes: k141_51_132

8. UDP N acetylglucosamine diphosphorylase (UDPACGLP), EC 2.7.7.23
   N-Acetyl-D-glucosamine 1-phosphate + H+ + UTP <=> Diphosphate + UDP-N-acetyl-D-galactosamine  (cytosol)